1041522.3 (emmamglass/ProbioticsAndWomensHealth): D-Arginine and D-ornithine metabolism
Organism: Mycobacterium colombiense CECT 3035
4 reactions and 17 genes.
The model file names no subsystems; reactions are grouped by the subsystem or pathway that their identifiers have in BiGG, VMH, KEGG or MetaCyc, so a group may be only a fragment of its pathway.
Identifiers like mid:MIP_02964 are KEGG genes, often of other species, which seem to stand in for this genome's matching genes.

1. D-Threo-2,4-Diaminopentanoate:Nadp+ Oxidoreductase(Deaminating) (rxn02931_c), EC 1.4.1.12
   2,4-Diaminopentanoate + H2O + NADP <=> 2-Amino-4-oxopentanoate + NADPH + NH3 + H+  (cytosol)
   Genes: mid:MIP_02964 or mmal:CKJ54_08385 or mmal:CKJ54_23425 or mid:MIP_07514 or myo:OEM_09330 or mmm:W7S_11875 or myo:OEM_23020 or myo:OEM_16720 or mpa:MAP_0332 or mmal:CKJ54_08090 or mmal:CKJ54_01475 or mmal:CKJ54_07795 or mit:OCO_18780 or mdu:MDUV_00200 or mmal:CKJ54_09640 or mfj:MFLOJ_58450

2. D-threo-2,4-diaminopentanoate:NAD+ oxidoreductase (deaminating) (rxn02930_c), EC 1.4.1.12
   H2O + NAD + 2,4-Diaminopentanoate <=> NADH + NH3 + H+ + 2-Amino-4-oxopentanoate  (cytosol)
   Genes: mid:MIP_02964 or mmal:CKJ54_08385 or mmal:CKJ54_23425 or mid:MIP_07514 or myo:OEM_09330 or mmm:W7S_11875 or myo:OEM_23020 or myo:OEM_16720 or mpa:MAP_0332 or mmal:CKJ54_08090 or mmal:CKJ54_01475 or mmal:CKJ54_07795 or mit:OCO_18780 or mdu:MDUV_00200 or mmal:CKJ54_09640 or mfj:MFLOJ_58450

3. D-Arginine:oxygen oxidoreductase (deaminating) (rxn02091_c), EC 1.4.3.3
   D-Arginine + H2O + O2 => 2-Oxo-5-guanidinopentanoate + NH3 + H2O2  (cytosol)
   Genes: myo:OEM_24760

4. D-Ornithine:oxygen oxidoreductase (deaminating) (rxn01778_c), EC 1.4.3.3
   D-Ornithine + H2O + O2 => 2-Oxo-5-aminovalerate + NH3 + H2O2  (cytosol)
   Genes: myo:OEM_24760